A KEGG organism pathway
Organism: Euzebya pacifica (Prokaryotes > Bacteria > Actinomycetota > Euzebya) (part 7 of 8)
Genes are placed on KEGG's reference pathway by orthology. The organism may not use every step.

## Further reactions
* Phosphatidyl-myo-inositol monomannoside <=> Phosphatidyl-myo-inositol dimannoside. GDP-D-mannose + Phosphatidyl-myo-inositol monomannoside <=> GDP + Phosphatidyl-myo-inositol dimannoside (R12040, EC 2.4.1.346). Catalysed by phosphatidyl-myo-inositol dimannoside synthase: DVS28_a2311.
* Phosphatidyl-myo-inositol dimannoside <=> Triacylated phosphatidyl-myo-inositol dimannoside. Acyl-CoA + Phosphatidyl-myo-inositol dimannoside <=> CoA + Triacylated phosphatidyl-myo-inositol dimannoside (R12042, EC 2.3.1.265). Catalysed by phosphatidylinositol dimannoside acyltransferase: DVS28_a1677.
* Menaquinone <=> Menaquinol. Menaquinone + H+ + NADH <=> Menaquinol + NAD+ (R02964, EC 1.6.5.2). Catalysed by NAD(P)H dehydrogenase (quinone): DVS28_a0204, DVS28_a3776; NAD(P)H dehydrogenase (quinone): DVS28_a1439, DVS28_a3718.
* 2-Polyprenyl-6-methoxy-1,4-benzoquinone <=> 2-Polyprenyl-3-methyl-6-methoxy-1,4-benzoquinone. 2-Polyprenyl-6-methoxy-1,4-benzoquinone + S-Adenosyl-L-methionine <=> 2-Polyprenyl-3-methyl-6-methoxy-1,4-benzoquinone + S-Adenosyl-L-homocysteine (R08774). Catalysed by demethylmenaquinone methyltransferase / 2-methoxy-6-polyprenyl-1,4-benzoquinol methylase: DVS28_a4592.
* Links Ubiquinol and Ubiquinone. 2 Ubiquinol + Oxygen + 4 H+ <=> 2 Ubiquinone + 2 H2O + 4 H+ (R11325, EC 7.1.1.7). Catalysed by cytochrome bd ubiquinol oxidase subunit I: DVS28_a3350; cytochrome bd ubiquinol oxidase subunit II: DVS28_a3351.
* meso-2,6-Diaminoheptanedioate <=> UDP-N-acetylmuramoyl-L-alanyl-gamma-D-glutamyl-meso-2,6-diaminopimelate. ATP + UDP-N-acetylmuramoyl-L-alanyl-D-glutamate + meso-2,6-Diaminoheptanedioate <=> ADP + Orthophosphate + UDP-N-acetylmuramoyl-L-alanyl-gamma-D-glutamyl-meso-2,6-diaminopimelate (R02788, EC 6.3.2.13). Catalysed by UDP-N-acetylmuramoyl-L-alanyl-D-glutamate--2,6-diaminopimelate ligase: DVS28_a2958.
* UDP-N-acetylmuramoyl-L-alanyl-gamma-D-glutamyl-meso-2,6-diaminopimelate <=> UDP-N-acetylmuramoyl-L-alanyl-D-glutamyl-6-carboxy-L-lysyl-D-alanyl-D-alanine. ATP + UDP-N-acetylmuramoyl-L-alanyl-gamma-D-glutamyl-meso-2,6-diaminopimelate + D-Alanyl-D-alanine <=> ADP + Orthophosphate + UDP-N-acetylmuramoyl-L-alanyl-D-glutamyl-6-carboxy-L-lysyl-D-alanyl-D-alanine (R04617, EC 6.3.2.10). Catalysed by UDP-N-acetylmuramoyl-tripeptide--D-alanyl-D-alanine ligase: DVS28_a2957.
* UDP-N-acetylmuramoyl-L-alanyl-D-glutamyl-6-carboxy-L-lysyl-D-alanyl-D-alanine <=> Undecaprenyl-diphospho-N-acetylmuramoyl-L-alanyl-D-glutamyl-meso-2,6-diaminopimeloyl-D-alanyl-D-alanine. UDP-N-acetylmuramoyl-L-alanyl-D-glutamyl-6-carboxy-L-lysyl-D-alanyl-D-alanine + di-trans,poly-cis-Undecaprenyl phosphate <=> UMP + Undecaprenyl-diphospho-N-acetylmuramoyl-L-alanyl-D-glutamyl-meso-2,6-diaminopimeloyl-D-alanyl-D-alanine (R05630, EC 2.7.8.13). Catalysed by phospho-N-acetylmuramoyl-pentapeptide-transferase: DVS28_a2956.
* Undecaprenyl-diphospho-N-acetylmuramoyl-L-alanyl-D-glutamyl-meso-2,6-diaminopimeloyl-D-alanyl-D-alanine <=> Undecaprenyl-diphospho-N-acetylmuramoyl-(N-acetylglucosamine)-L-alanyl-D-glutamyl-meso-2,6-diaminopimeloyl-D-alanyl-D-alanine. Undecaprenyl-diphospho-N-acetylmuramoyl-L-alanyl-D-glutamyl-meso-2,6-diaminopimeloyl-D-alanyl-D-alanine + UDP-N-acetyl-alpha-D-glucosamine <=> Undecaprenyl-diphospho-N-acetylmuramoyl-(N-acetylglucosamine)-L-alanyl-D-glutamyl-meso-2,6-diaminopimeloyl-D-alanyl-D-alanine + UDP (R05032, EC 2.4.1.227). Catalysed by UDP-N-acetylglucosamine--N-acetylmuramyl-(pentapeptide) pyrophosphoryl-undecaprenol N-acetylglucosamine transferase: DVS28_a0958, DVS28_a2953.
* Sucrose <=> D-Glucose + D-Fructose. Sucrose + H2O <=> D-Fructose + D-Glucose (R00801, EC 3.2.1.20). Catalysed by alpha-glucosidase: DVS28_a2728, DVS28_a2847.
* Sucrose <=> D-Fructose. Sucrose + Amylose <=> D-Fructose + Amylose (R01823, EC 2.4.1.4). Catalysed by amylosucrase: DVS28_a2571.
* alpha,alpha-Trehalose <=> D-Glucose. alpha,alpha-Trehalose + Orthophosphate <=> D-Glucose + beta-D-Glucose 1-phosphate (R02727, EC 2.4.1.64). Catalysed by alpha,alpha-trehalose phosphorylase: DVS28_a0644.
* UDP-glucose <=> alpha,alpha'-Trehalose 6-phosphate. UDP-glucose + alpha-D-Glucose 6-phosphate <=> UDP + alpha,alpha'-Trehalose 6-phosphate (R02737, EC 2.4.1.15). Catalysed by trehalose 6-phosphate synthase: DVS28_a2161.
* alpha,alpha'-Trehalose 6-phosphate <=> alpha,alpha-Trehalose. alpha,alpha'-Trehalose 6-phosphate + H2O <=> alpha,alpha-Trehalose + Orthophosphate (R02778, EC 3.1.3.12). Catalysed by trehalose 6-phosphate phosphatase: DVS28_a2159.
* Cellobiose <=> D-Glucose. Cellobiose + H2O <=> 2 D-Glucose (R00306, EC 3.2.1.21). Catalysed by beta-glucosidase: DVS28_a1398, DVS28_a1928.
* Cellodextrin <=> Cellobiose. Cellodextrin + (n-2) H2O <=> (n-2) D-Glucose + Cellobiose (R02887, EC 3.2.1.21). Catalysed by beta-glucosidase: DVS28_a1398, DVS28_a1928.
* beta-D-Glucoside <=> D-Glucose. beta-D-Glucoside + H2O <=> D-Glucose + ROH (R03527, EC 3.2.1.21). Catalysed by beta-glucosidase: DVS28_a1398, DVS28_a1928.
* D-Glucuronolactone <=> D-Glucarate. D-Glucuronolactone + NAD+ + 2 H2O <=> D-Glucarate + NADH + H+ (R02957, EC 1.2.1.3). Catalysed by aldehyde dehydrogenase (NAD+): DVS28_a3088, DVS28_a4699.
* 2,5-Dioxopentanoate <=> 2-Oxoglutarate. 2,5-Dioxopentanoate + NAD+ + H2O <=> 2-Oxoglutarate + NADH + H+ (R11768, EC 1.2.1.-). Catalysed by alpha-ketoglutaric semialdehyde dehydrogenase: DVS28_a2842.
* L-Xylulose <=> L-Xylulose 1-phosphate. ATP + L-Xylulose <=> ADP + L-Xylulose 1-phosphate (R01902, EC 2.7.1.5). Catalysed by rhamnulokinase: DVS28_a3125.
* O-Succinyl-L-homoserine <=> 2-Oxobutanoate. O-Succinyl-L-homoserine + H2O <=> 2-Oxobutanoate + Succinate + Ammonia (R00999, EC 2.5.1.48). Catalysed by cystathionine gamma-synthase: DVS28_a1508, DVS28_a1564, DVS28_a4725.
* O-Succinyl-L-homoserine <=> L-Homocysteine. O-Succinyl-L-homoserine + Hydrogen sulfide <=> L-Homocysteine + Succinate (R01288, EC 2.5.1.48, 2.5.1.-). Catalysed by cystathionine gamma-synthase: DVS28_a1508, DVS28_a1564, DVS28_a4725; O-succinylhomoserine sulfhydrylase: DVS28_a2374.
* Indole-3-acetaldehyde <=> Indole-3-acetate. Indole-3-acetaldehyde + NAD+ + H2O <=> Indole-3-acetate + NADH + H+ (R02678, EC 1.2.1.3). Catalysed by aldehyde dehydrogenase (NAD+): DVS28_a3088, DVS28_a4699.
* (Indol-3-yl)acetamide <=> Indole-3-acetate. (Indol-3-yl)acetamide + H2O <=> Indole-3-acetate + Ammonia (R03096, EC 3.5.1.4). Catalysed by amidase: DVS28_a1321, DVS28_a2828.
* 3-Indoleacetonitrile <=> Indole-3-acetate. 3-Indoleacetonitrile + 2 H2O <=> Indole-3-acetate + Ammonia (R03093, EC 3.5.5.1). Catalysed by nitrilase: DVS28_a4153.
* Phenylacetyl-CoA <=> Phenylacetic acid. Phenylacetyl-CoA + H2O <=> Phenylacetic acid + CoA (R09840, EC 3.1.2.-). Catalysed by acyl-CoA thioesterase: DVS28_a3827.
* 3-Oxoadipate <=> 2-Maleylacetate. 3-Oxoadipate + NAD+ <=> 2-Maleylacetate + NADH + H+ (R02988, EC 1.3.1.32). Catalysed by maleylacetate reductase: DVS28_a4344.
* 3-Oxoadipate <=> 2-Maleylacetate. 3-Oxoadipate + NADP+ <=> 2-Maleylacetate + NADPH + H+ (R02989, EC 1.3.1.32). Catalysed by maleylacetate reductase: DVS28_a4344.
* 3,4-Dihydroxyphenylacetaldehyde <=> 3,4-Dihydroxyphenylacetate. 3,4-Dihydroxyphenylacetaldehyde + NAD+ + H2O <=> 3,4-Dihydroxyphenylacetate + NADH + H+ (R03300, EC 1.2.1.39). Catalysed by phenylacetaldehyde dehydrogenase: DVS28_a2044.
* L-Formylkynurenine <=> Formylanthranilate. L-Formylkynurenine + H2O <=> Formylanthranilate + L-Alanine (R03936, EC 3.7.1.3). Catalysed by kynureninase: DVS28_a3869.
* Anthranilate <=> L-Kynurenine. L-Kynurenine + H2O <=> Anthranilate + L-Alanine (R00987, EC 3.7.1.3). Catalysed by kynureninase: DVS28_a3869.
* 3-Hydroxyanthranilate <=> Cinnavalininate. 2 3-Hydroxyanthranilate + 4 Oxygen <=> Cinnavalininate + 2 Superoxide + 2 Hydrogen peroxide + 2 H+ (R02670, EC 1.11.1.21, 1.11.1.6). Catalysed by catalase: DVS28_a4188; catalase-peroxidase: DVS28_a0058.
* Nicotinate D-ribonucleotide <=> Nicotinate. Nicotinate D-ribonucleotide + Diphosphate + ADP + Orthophosphate <=> Nicotinate + 5-Phospho-alpha-D-ribose 1-diphosphate + ATP + H2O + H+ (R01724, EC 6.3.4.21). Catalysed by nicotinate phosphoribosyltransferase: DVS28_a2795, DVS28_b0378.
* Nicotinate <=> Nicotinamide. Nicotinamide + H2O <=> Nicotinate + Ammonia (R01268, EC 3.5.1.19). Catalysed by nicotinamidase/pyrazinamidase: DVS28_a2794, DVS28_b0376.
* Nicotinate D-ribonucleotide <=> Deamino-NAD+. Deamino-NAD+ + H2O <=> AMP + Nicotinate D-ribonucleotide (R03004, EC 3.6.1.22). Catalysed by NAD+ diphosphatase: DVS28_a3846.
* Nicotinate D-ribonucleotide <=> Nicotinate D-ribonucleoside. Nicotinate D-ribonucleotide + H2O <=> Nicotinate D-ribonucleoside + Orthophosphate (R03346, EC 3.1.3.5). Catalysed by 5'/3'-nucleotidase: DVS28_a3299; 5'-nucleotidase / UDP-sugar diphosphatase: DVS28_a2232.
* Nicotinate D-ribonucleoside <=> Nicotinate. Nicotinate D-ribonucleoside + Orthophosphate <=> Nicotinate + alpha-D-Ribose 1-phosphate + H+ (R02295, EC 2.4.2.1). Catalysed by purine-nucleoside phosphorylase: DVS28_a0992.
* NAD+ <=> NADP+. ATP + NAD+ <=> ADP + NADP+ (R00104, EC 2.7.1.23). Catalysed by NAD+ kinase: DVS28_a0516.
* NAD+ <=> Nicotinamide. NAD+ + Histone N6-acetyl-L-lysine + H2O <=> Nicotinamide + Histone-L-lysine + O-Acetyl-ADP-ribose + H+ (R10633, EC 2.3.1.286). Catalysed by NAD-dependent protein deacetylase/lipoamidase: DVS28_a3833.
* NAD+ <=> Nicotinamide. NAD+ + Protein N6-acetyl-L-lysine + H2O <=> Nicotinamide + Protein lysine + O-Acetyl-ADP-ribose + H+ (R10634, EC 2.3.1.286). Catalysed by NAD-dependent protein deacetylase/lipoamidase: DVS28_a3833.
* dGDP <=> dGTP. dGTP + Pyruvate <=> dGDP + Phosphoenolpyruvate (R01858, EC 2.7.1.40). Catalysed by pyruvate kinase: DVS28_a3842.
* dGDP <=> dGMP. ATP + dGMP <=> ADP + dGDP (R02090, EC 2.7.4.8). Catalysed by guanylate kinase: DVS28_a1797.
* dCDP <=> dCMP. ATP + dCMP <=> ADP + dCDP (R01665, EC 2.7.4.25). Catalysed by CMP/dCMP kinase: DVS28_a1893.
* Links Enzyme N6-(lipoyl)lysine + 4-Methyl-2-oxopentanoate and [Dihydrolipoyllysine-residue (2-methylpropanoyl)transferase] S-(3-methylbutanoyl)dihydrolipoyllysine. 4-Methyl-2-oxopentanoate + Enzyme N6-(lipoyl)lysine <=> [Dihydrolipoyllysine-residue (2-methylpropanoyl)transferase] S-(3-methylbutanoyl)dihydrolipoyllysine + CO2 (R01702, EC 1.2.4.4). Catalysed by 2-oxoisovalerate dehydrogenase E1 component subunit alpha: DVS28_a2421, DVS28_a3604, DVS28_a4854; 2-oxoisovalerate dehydrogenase E1 component subunit beta: DVS28_a2420, DVS28_a3603; 2-oxoisovalerate dehydrogenase E1 component: DVS28_a1839.
* L-Alanine <=> Pyruvate. L-Alanine + NAD+ + H2O <=> Pyruvate + Ammonia + NADH + H+ (R00396, EC 1.4.1.1). Catalysed by alanine dehydrogenase: DVS28_a3918.
* L-Alanine <=> D-Alanine (R00401, EC 5.1.1.1). Catalysed by alanine racemase: DVS28_a4414.
* L-Citrulline <=> L-Arginine. L-Arginine + H2O <=> L-Citrulline + Ammonia (R00552, EC 3.5.3.6). Catalysed by arginine deiminase: DVS28_a3909.
* 4-Guanidinobutanamide <=> 4-Guanidinobutanoate. 4-Guanidinobutanamide + H2O <=> 4-Guanidinobutanoate + Ammonia (R03180, EC 3.5.1.4). Catalysed by amidase: DVS28_a1321, DVS28_a2828.
* 4-Guanidinobutanoate <=> 4-Aminobutanoate. 4-Guanidinobutanoate + H2O <=> 4-Aminobutanoate + Urea (R01990, EC 3.5.3.7). Catalysed by guanidinobutyrase: DVS28_a4686.
* Indole <=> L-Tryptophan. L-Serine + Indole <=> L-Tryptophan + H2O (R00674, EC 4.2.1.20). Catalysed by tryptophan synthase alpha chain: DVS28_a2852; tryptophan synthase beta chain: DVS28_a2853; tryptophan synthase beta chain: DVS28_a3564.
* Pyridoxal phosphate <=> Pyridoxamine phosphate. Pyridoxamine phosphate + H2O + Oxygen <=> Pyridoxal phosphate + Ammonia + Hydrogen peroxide (R00277, EC 1.4.3.5). Catalysed by pyridoxamine 5'-phosphate oxidase: DVS28_a3814.
* 2-Dehydro-3-deoxy-D-gluconate <=> (4S)-4,6-Dihydroxy-2,5-dioxohexanoate. 2-Dehydro-3-deoxy-D-gluconate + NAD+ <=> (4S)-4,6-Dihydroxy-2,5-dioxohexanoate + NADH + H+ (R01542, EC 1.1.1.127). Catalysed by 2-dehydro-3-deoxy-D-gluconate 5-dehydrogenase: DVS28_a4196.
* Thiamine <=> 5-(2-Hydroxyethyl)-4-methylthiazole + 4-Amino-5-hydroxymethyl-2-methylpyrimidine. Thiamine + H2O <=> 4-Amino-5-hydroxymethyl-2-methylpyrimidine + 5-(2-Hydroxyethyl)-4-methylthiazole + H+ (R02133, EC 3.5.99.2). Catalysed by thiaminase (transcriptional activator TenA): DVS28_a1599.
* 4-Amino-5-aminomethyl-2-methylpyrimidine <=> 4-Amino-5-hydroxymethyl-2-methylpyrimidine. 4-Amino-5-aminomethyl-2-methylpyrimidine + H2O <=> 4-Amino-5-hydroxymethyl-2-methylpyrimidine + Ammonia (R09993, EC 3.5.99.2). Catalysed by thiaminase (transcriptional activator TenA): DVS28_a1599.
* Tryptamine <=> Indole-3-acetaldehyde. Tryptamine + H2O + Oxygen <=> Indole-3-acetaldehyde + Ammonia + Hydrogen peroxide (R02173, EC 1.4.3.4). Catalysed by monoamine oxidase: DVS28_a5039.
* Androstenedione <=> Androsta-1,4-diene-3,17-dione. Androstenedione + Acceptor <=> Androsta-1,4-diene-3,17-dione + Reduced acceptor (R09884, EC 1.3.99.4). Catalysed by 3-oxosteroid 1-dehydrogenase: DVS28_a4225.
* Thymine <=> Thymidine. Thymidine + Orthophosphate <=> Thymine + 2-Deoxy-D-ribose 1-phosphate (R01570, EC 2.4.2.2). Catalysed by pyrimidine-nucleoside phosphorylase: DVS28_a1885.
* Thymidine <=> dTMP. ATP + Thymidine <=> ADP + dTMP (R01567, EC 2.7.1.21). Catalysed by thymidine kinase: DVS28_a2634.
* Thymidine <=> dTMP. dTMP + H2O <=> Thymidine + Orthophosphate (R01569, EC 3.1.3.5). Catalysed by 5'/3'-nucleotidase: DVS28_a3299; 5'-nucleotidase / UDP-sugar diphosphatase: DVS28_a2232.
* 7,8-Diaminononanoate <=> 8-Amino-7-(carboxyamino)nonanoate. 7,8-Diaminononanoate + CO2 <=> 8-Amino-7-(carboxyamino)nonanoate (R12933, EC 6.3.3.3). Catalysed by dethiobiotin synthetase: DVS28_a0892.
* 3-Hydroxypimeloyl-CoA <=> 3-Oxopimeloyl-CoA. 3-Hydroxypimeloyl-CoA + NAD+ <=> 3-Oxopimeloyl-CoA + NADH + H+ (R05305, EC 1.1.1.35). Catalysed by 3-hydroxyacyl-CoA dehydrogenase / enoyl-CoA hydratase / 3-hydroxybutyryl-CoA epimerase: DVS28_a1536, DVS28_a4223.
* 3-Oxopimeloyl-CoA <=> Glutaryl-CoA. 3-Oxopimeloyl-CoA + CoA <=> Glutaryl-CoA + Acetyl-CoA (R05586, EC 2.3.1.16). Catalysed by acetyl-CoA acyltransferase: DVS28_a4203, DVS28_a4265, DVS28_a5091.
* Biotin <=> Biotinyl-5'-AMP. ATP + Biotin <=> Diphosphate + Biotinyl-5'-AMP (R01074, EC 6.3.4.15). Catalysed by BirA family transcriptional regulator, biotin operon repressor / biotin---[acetyl-CoA-carboxylase] ligase: DVS28_a0926.
* Biotinyl-5'-AMP <=> Holo-[carboxylase]. Biotinyl-5'-AMP + Apo-[carboxylase] <=> AMP + Holo-[carboxylase] (R05145, EC 6.3.4.15). Catalysed by BirA family transcriptional regulator, biotin operon repressor / biotin---[acetyl-CoA-carboxylase] ligase: DVS28_a0926.
* Urea <=> HCO3-. Urea + 2 H2O <=> HCO3- + 2 Ammonia (R13420, EC 3.5.1.5). Catalysed by urease subunit alpha: DVS28_a3616, DVS28_a4318; urease subunit beta: DVS28_a4319; urease subunit gamma: DVS28_a4320; urease subunit gamma/beta: DVS28_a3617.
* HCO3- <=> CO2. HCO3- + H+ <=> CO2 + H2O (R10092, EC 4.2.1.1). Catalysed by carbonic anhydrase: DVS28_a2123.
* ADP-glucose <=> alpha-Maltose 1-phosphate. ADP-glucose + D-Glucose 1-phosphate <=> ADP + alpha-Maltose 1-phosphate (R11530, EC 2.4.1.342). Catalysed by alpha-maltose-1-phosphate synthase: DVS28_a1921.
* alpha-Maltose 1-phosphate <=> Amylose. alpha-Maltose 1-phosphate + Amylose(n) <=> Orthophosphate + Amylose(n+2) (R09994, EC 2.4.99.16). Catalysed by starch synthase (maltosyl-transferring): DVS28_a2849.
* Starch <=> Dextrin. Starch <=> Dextrin + Maltose (R02112, EC 3.2.1.1). Catalysed by maltose alpha-D-glucosyltransferase / alpha-amylase: DVS28_a2850.
* Maltodextrin <=> Maltose. Maltodextrin + H2O <=> Maltose (R11262, EC 3.2.1.1). Catalysed by maltose alpha-D-glucosyltransferase / alpha-amylase: DVS28_a2850.
* Maltose <=> D-Glucose. Maltose + H2O <=> 2 D-Glucose (R00028, EC 3.2.1.20). Catalysed by alpha-glucosidase: DVS28_a2728, DVS28_a2847.
* Maltose <=> alpha,alpha-Trehalose (R01557, EC 5.4.99.16). Catalysed by maltose alpha-D-glucosyltransferase / alpha-amylase: DVS28_a2850.
* 4a-Hydroxytetrahydrobiopterin <=> Dihydrobiopterin. 4a-Hydroxytetrahydrobiopterin <=> Dihydrobiopterin + H2O (R04734, EC 4.2.1.96). Catalysed by 4a-hydroxytetrahydrobiopterin dehydratase: DVS28_a4308.
* Naringenin 7-O-beta-D-glucoside <=> Naringin. Naringin + H2O <=> Naringenin 7-O-beta-D-glucoside + beta-L-Rhamnose (R13064, EC 3.2.1.40). Catalysed by alpha-L-rhamnosidase: DVS28_a3127.
* Naringenin <=> Naringenin 7-O-beta-D-glucoside. Naringenin 7-O-beta-D-glucoside + H2O <=> Naringenin + beta-D-Glucose (R13081, EC 3.2.1.21). Catalysed by beta-glucosidase: DVS28_a1398, DVS28_a1928.
* Tyramine <=> 4-Hydroxyphenylacetaldehyde. Tyramine + H2O + Oxygen <=> 4-Hydroxyphenylacetaldehyde + Ammonia + Hydrogen peroxide (R02382, EC 1.4.3.4). Catalysed by monoamine oxidase: DVS28_a5039.
* (S)-4-Hydroxymandelonitrile <=> Dhurrin. Dhurrin + H2O <=> (S)-4-Hydroxymandelonitrile + beta-D-Glucose (R10035, EC 3.2.1.21). Catalysed by beta-glucosidase: DVS28_a1398, DVS28_a1928.
* Sphinganine <=> Dihydroceramide. Dihydroceramide + H2O <=> Fatty acid + Sphinganine (R06518, EC 3.5.1.23). Catalysed by neutral ceramidase: DVS28_a4290.
* Phytosphingosine <=> Phytoceramide. Phytoceramide + H2O <=> Fatty acid + Phytosphingosine (R06528, EC 3.5.1.23). Catalysed by neutral ceramidase: DVS28_a4290.
* Galactosylceramide <=> Sulfatide. Sulfatide + H2O <=> Galactosylceramide + Sulfate (R04856, EC 3.1.6.8). Catalysed by arylsulfatase A: DVS28_a1953.
* Reduced FMN <=> Dimethylbenzimidazole. Reduced FMN + Oxygen <=> Dimethylbenzimidazole + D-Erythrose 4-phosphate + H2O (R09083, EC 1.13.11.79). Catalysed by 5,6-dimethylbenzimidazole synthase: DVS28_a2983.
* Formaldehyde <=> Formate. Formaldehyde + NAD+ + H2O <=> Formate + NADH + H+ (R00604, EC 1.2.1.46). Catalysed by glutathione-independent formaldehyde dehydrogenase: DVS28_a3771.
* Molybdoenzyme molybdenum cofactor <=> Guanylyl molybdenum cofactor. Molybdoenzyme molybdenum cofactor + GTP <=> Guanylyl molybdenum cofactor + Diphosphate (R11581, EC 2.7.7.77). Catalysed by molybdenum cofactor guanylyltransferase: DVS28_a3197.
* Dopamine <=> 3,4-Dihydroxyphenylacetaldehyde. Dopamine + H2O + Oxygen <=> 3,4-Dihydroxyphenylacetaldehyde + Ammonia + Hydrogen peroxide (R04300, EC 1.4.3.4). Catalysed by monoamine oxidase: DVS28_a5039.
* 3-Methoxytyramine <=> 3-Methoxy-4-hydroxyphenylacetaldehyde. 3-Methoxytyramine + H2O + Oxygen <=> 3-Methoxy-4-hydroxyphenylacetaldehyde + Hydrogen peroxide + Ammonia (R04890, EC 1.4.3.4). Catalysed by monoamine oxidase: DVS28_a5039.
* Propanoate <=> Propanoyl-CoA. ATP + Propanoate + CoA <=> ADP + Orthophosphate + Propanoyl-CoA (R00920, EC 6.2.1.13). Catalysed by acetate---CoA ligase (ADP-forming): DVS28_a2004.
* Propanoate <=> Propanoyl-CoA. ATP + Propanoate + CoA <=> AMP + Diphosphate + Propanoyl-CoA (R00925, EC 6.2.1.1). Catalysed by acetyl-CoA synthetase: DVS28_a0843.
* Propanoate <=> Propanoyl phosphate. ATP + Propanoate <=> ADP + Propanoyl phosphate (R01353, EC 2.7.2.1). Catalysed by acetate kinase: DVS28_a0315.
* D-Tagatose 6-phosphate <=> D-Tagatose 1,6-bisphosphate. D-Tagatose 6-phosphate + ATP <=> D-Tagatose 1,6-bisphosphate + ADP (R03236, EC 2.7.1.11). Catalysed by 6-phosphofructokinase 1: DVS28_a3492; ATP-dependent phosphofructokinase / diphosphate-dependent phosphofructokinase: DVS28_a1025, DVS28_a2799.
* D-Tagatose 6-phosphate <=> D-Tagatose 1,6-bisphosphate. CTP + D-Tagatose 6-phosphate <=> CDP + D-Tagatose 1,6-bisphosphate (R03237, EC 2.7.1.11). Catalysed by 6-phosphofructokinase 1: DVS28_a3492.
* D-Tagatose 6-phosphate <=> D-Tagatose 1,6-bisphosphate. UTP + D-Tagatose 6-phosphate <=> UDP + D-Tagatose 1,6-bisphosphate (R03238, EC 2.7.1.11). Catalysed by 6-phosphofructokinase 1: DVS28_a3492.
* D-Tagatose 6-phosphate <=> D-Tagatose 1,6-bisphosphate. ITP + D-Tagatose 6-phosphate <=> IDP + D-Tagatose 1,6-bisphosphate (R03239, EC 2.7.1.11). Catalysed by 6-phosphofructokinase 1: DVS28_a3492.
* myo-Inositol 4-phosphate <=> myo-Inositol. myo-Inositol 4-phosphate + H2O <=> myo-Inositol + Orthophosphate (R01186, EC 3.1.3.25). Catalysed by myo-inositol-1(or 4)-monophosphatase: DVS28_a1204, DVS28_a3398, DVS28_a4133.
* 4-Aminobutyraldehyde <=> 4-Aminobutanoate. 4-Aminobutyraldehyde + NADP+ + H2O <=> 4-Aminobutanoate + NADPH + H+ (R01986, EC 1.2.1.3). Catalysed by aldehyde dehydrogenase (NAD+): DVS28_a3088, DVS28_a4699.
* 4-Aminobutyraldehyde <=> 4-Aminobutanoate. 4-Aminobutyraldehyde + NAD+ + H2O <=> 4-Aminobutanoate + NADH + H+ (R02549, EC 1.2.1.3). Catalysed by aldehyde dehydrogenase (NAD+): DVS28_a3088, DVS28_a4699.
* 5-Hydroxy-L-tryptophan <=> 5-Hydroxy-N-formylkynurenine. 5-Hydroxy-L-tryptophan + Oxygen <=> 5-Hydroxy-N-formylkynurenine (R02702, EC 1.13.11.52). Catalysed by indoleamine 2,3-dioxygenase: DVS28_a0378.
* L-Noradrenaline <=> 3,4-Dihydroxymandelaldehyde. L-Noradrenaline + H2O + Oxygen <=> 3,4-Dihydroxymandelaldehyde + Ammonia + Hydrogen peroxide (R02532, EC 1.4.3.4). Catalysed by monoamine oxidase: DVS28_a5039.
* 3,4-Dihydroxymandelaldehyde <=> L-Adrenaline. L-Adrenaline + H2O + Oxygen <=> 3,4-Dihydroxymandelaldehyde + Methylamine + Hydrogen peroxide (R02919, EC 1.4.3.4). Catalysed by monoamine oxidase: DVS28_a5039.
* L-Metanephrine <=> 3-Methoxy-4-hydroxyphenylglycolaldehyde. L-Metanephrine + H2O + Oxygen <=> 3-Methoxy-4-hydroxyphenylglycolaldehyde + Hydrogen peroxide + Methylamine (R04894, EC 1.4.3.4). Catalysed by monoamine oxidase: DVS28_a5039.
* 3,4-Dihydroxymandelaldehyde <=> 3,4-Dihydroxyphenylethyleneglycol. 3,4-Dihydroxyphenylethyleneglycol + NAD+ <=> 3,4-Dihydroxymandelaldehyde + NADH + H+ (R04880, EC 1.1.1.1). Catalysed by acetaldehyde dehydrogenase / alcohol dehydrogenase: DVS28_a4507.
* L-Normetanephrine <=> 3-Methoxy-4-hydroxyphenylglycolaldehyde. L-Normetanephrine + H2O + Oxygen <=> 3-Methoxy-4-hydroxyphenylglycolaldehyde + Ammonia + Hydrogen peroxide (R04893, EC 1.4.3.4). Catalysed by monoamine oxidase: DVS28_a5039.
* N-Methylhydantoin <=> N-Carbamoylsarcosine. ATP + N-Methylhydantoin + 2 H2O <=> ADP + Orthophosphate + N-Carbamoylsarcosine (R03187, EC 3.5.2.14). Catalysed by N-methylhydantoinase A: DVS28_a0194, DVS28_a2594, DVS28_a3105; N-methylhydantoinase B: DVS28_a0195, DVS28_a2593, DVS28_a3106.
* L-Glutamate 5-semialdehyde <=> L-Glutamate. L-Glutamate 5-semialdehyde + NAD+ + H2O <=> L-Glutamate + NADH + H+ (R00245, EC 1.2.1.88). Catalysed by 1-pyrroline-5-carboxylate dehydrogenase: DVS28_a2217.
* 3'-Phosphoadenylyl sulfate <=> Adenylyl sulfate. 3'-Phosphoadenylyl sulfate + H2O <=> Adenylyl sulfate + Orthophosphate (R00508, EC 3.1.3.7). Catalysed by 3'(2'), 5'-bisphosphate nucleotidase: DVS28_a3053, DVS28_a4973; bifunctional oligoribonuclease and PAP phosphatase NrnA: DVS28_a3381.
* Raffinose <=> Sucrose. Raffinose + H2O <=> D-Galactose + Sucrose (R01103, EC 3.2.1.22). Catalysed by alpha-galactosidase: DVS28_a1668.
* Melibiose <=> D-Glucose. Melibiose + H2O <=> D-Galactose + D-Glucose (R01101, EC 3.2.1.22). Catalysed by alpha-galactosidase: DVS28_a1668.
* D-Gal alpha 1->6D-Gal alpha 1->6D-Glucose <=> D-Galactose. D-Gal alpha 1->6D-Gal alpha 1->6D-Glucose + H2O <=> D-Galactose + Melibiose (R05549, EC 3.2.1.22). Catalysed by alpha-galactosidase: DVS28_a1668.
* Raffinose <=> Stachyose. Stachyose + H2O <=> Raffinose + D-Galactose (R03634, EC 3.2.1.22). Catalysed by alpha-galactosidase: DVS28_a1668.
* sn-Glycerol 3-phosphate <=> Glycerone phosphate. sn-Glycerol 3-phosphate + NAD+ <=> Glycerone phosphate + NADH + H+ (R00842, EC 1.1.1.94). Catalysed by glycerol-3-phosphate dehydrogenase (NAD(P)+): DVS28_a1315, DVS28_a3471.
* sn-Glycerol 3-phosphate <=> Glycerone phosphate. sn-Glycerol 3-phosphate + NADP+ <=> Glycerone phosphate + NADPH + H+ (R00844, EC 1.1.1.94). Catalysed by glycerol-3-phosphate dehydrogenase (NAD(P)+): DVS28_a1315, DVS28_a3471.
* sn-Glycerol 3-phosphate <=> Glycerol. ATP + Glycerol <=> ADP + sn-Glycerol 3-phosphate (R00847, EC 2.7.1.30). Catalysed by glycerol kinase: DVS28_a2800.
* sn-Glycerol 3-phosphate <=> Glycerone phosphate. sn-Glycerol 3-phosphate + FAD <=> Glycerone phosphate + FADH2 (R00848, EC 1.1.5.3). Catalysed by glycerol-3-phosphate dehydrogenase: DVS28_a0987, DVS28_a2732.
* Acylglycerone phosphate <=> O-Alkylglycerone phosphate. Acylglycerone phosphate + Long-chain alcohol <=> O-Alkylglycerone phosphate + Long-chain acid anion (R04311, EC 2.5.1.26). Catalysed by alkyldihydroxyacetonephosphate synthase: DVS28_a0985, DVS28_a4762.
* 1,2-Diacyl-sn-glycerol <=> Phosphatidate. ATP + 1,2-Diacyl-sn-glycerol <=> ADP + Phosphatidate (R02240, EC 2.7.1.107). Catalysed by diacylglycerol kinase (ATP): DVS28_a2567, DVS28_a2590.
* 1-Aminocyclopropane-1-carboxylate <=> 2-Oxobutanoate. 1-Aminocyclopropane-1-carboxylate + H2O <=> 2-Oxobutanoate + Ammonia (R00997, EC 3.5.99.7). Catalysed by 1-aminocyclopropane-1-carboxylate deaminase: DVS28_a0560.
* Lactosylceramide <=> Globotriaosylceramide. H2O + Globotriaosylceramide <=> D-Galactose + Lactosylceramide (R05961, EC 3.2.1.22). Catalysed by alpha-galactosidase: DVS28_a1668.
* CDP-diacylglycerol <=> Phosphatidylglycerophosphate. CDP-diacylglycerol + sn-Glycerol 3-phosphate <=> CMP + Phosphatidylglycerophosphate (R01801, EC 2.7.8.5). Catalysed by CDP-diacylglycerol---glycerol-3-phosphate 3-phosphatidyltransferase: DVS28_a3327.
* CDP-diacylglycerol + Phosphatidylglycerol <=> Cardiolipin. Phosphatidylglycerol + CDP-diacylglycerol <=> Cardiolipin + CMP (R02030, EC 2.7.8.41). Catalysed by cardiolipin synthase (CMP-forming): DVS28_a2082.
* Cardiolipin <=> Phosphatidylglycerol. 2 Phosphatidylglycerol <=> Cardiolipin + Glycerol (R07390, EC 2.7.8.-). Catalysed by cardiolipin synthase A/B: DVS28_a1681.
* D-Glucose 6-phosphate <=> D-Glucose. ATP + D-Glucose <=> ADP + D-Glucose 6-phosphate (R00299, EC 2.7.1.2). Catalysed by glucokinase: DVS28_a1829, DVS28_a2808, DVS28_a4450.
* D-Glucose 6-phosphate <=> D-Fructose 6-phosphate (R00771, EC 5.3.1.9). Catalysed by glucose-6-phosphate isomerase: DVS28_a3182; glucose/mannose-6-phosphate isomerase: DVS28_a0991.
* D-Glucose 6-phosphate <=> 1D-myo-Inositol 3-phosphate (R07324, EC 5.5.1.4). Catalysed by myo-inositol-1-phosphate synthase: DVS28_a4430, DVS28_a5089.
* Lactosylceramide <=> Lactosylceramide sulfate. Lactosylceramide sulfate + H2O <=> Lactosylceramide + Sulfate (R12961, EC 3.1.6.8). Catalysed by arylsulfatase A: DVS28_a1953.
* Glutathione <=> Cys-Gly. Glutathione + H2O <=> Cys-Gly + L-Glutamate (R00494, EC 3.4.19.13). Catalysed by gamma-glutamyltranspeptidase / glutathione hydrolase: DVS28_a0047, DVS28_a0451.
* Cys-Gly <=> Glycine + L-Cysteine. Cys-Gly + H2O <=> L-Cysteine + Glycine (R00899, EC 3.4.11.1, 3.4.11.2). Catalysed by leucyl aminopeptidase: DVS28_a0201, DVS28_a1097, DVS28_a3013; aminopeptidase N: DVS28_a4073.
* Glutathione <=> (5-L-Glutamyl)-L-amino acid. Glutathione + L-Amino acid <=> Cys-Gly + (5-L-Glutamyl)-L-amino acid (R01262, EC 2.3.2.2). Catalysed by gamma-glutamyltranspeptidase / glutathione hydrolase: DVS28_a0047, DVS28_a0451.
* R-S-Glutathione <=> R-S-Cysteinylglycine. R-S-Glutathione + H2O <=> R-S-Cysteinylglycine + L-Glutamate (R03916, EC 2.3.2.2). Catalysed by gamma-glutamyltranspeptidase / glutathione hydrolase: DVS28_a0047, DVS28_a0451.
* R-S-Cysteinylglycine <=> S-Substituted L-cysteine. R-S-Cysteinylglycine + H2O <=> S-Substituted L-cysteine + Glycine (R04951, EC 3.4.11.1, 3.4.11.2). Catalysed by leucyl aminopeptidase: DVS28_a0201, DVS28_a1097, DVS28_a3013; aminopeptidase N: DVS28_a4073.
* Glutathione disulfide <=> Glutathione. 2 Glutathione + NADP+ <=> Glutathione disulfide + NADPH + H+ (R00115, EC 1.8.1.7). Catalysed by glutathione reductase (NADPH): DVS28_a1447, DVS28_a2480.
* L-Fuculose 1-phosphate <=> Glycerone phosphate. L-Fuculose 1-phosphate <=> Glycerone phosphate + (S)-Lactaldehyde (R02262, EC 4.1.2.17). Catalysed by L-fuculose-phosphate aldolase: DVS28_a4230.
* Peptide <=> L-Proline. Peptide + H2O <=> L-Proline + Peptide (R00135, EC 3.4.11.5). Catalysed by proline iminopeptidase: DVS28_a3669.
* Nitrile <=> Ammonia. Nitrile + 2 H2O <=> Carboxylate + Ammonia (R00540, EC 3.5.5.1). Catalysed by nitrilase: DVS28_a4153.
* L-Asparagine <=> L-Aspartate. ATP + L-Aspartate + L-Glutamine + H2O <=> AMP + Diphosphate + L-Asparagine + L-Glutamate (R00578, EC 6.3.5.4). Catalysed by asparagine synthase (glutamine-hydrolysing): DVS28_a1060.
* ITP <=> IMP. ITP + H2O <=> IMP + Diphosphate (R00720, EC 3.6.1.66). Catalysed by XTP/dITP diphosphohydrolase: DVS28_a1385.
* ITP <=> IDP. ATP + IDP <=> ADP + ITP (R00722, EC 2.7.4.6). Catalysed by nucleoside-diphosphate kinase: DVS28_a1507.
* Ethanol <=> Acetaldehyde. Ethanol + NAD+ <=> Acetaldehyde + NADH + H+ (R00754, EC 1.1.1.1). Catalysed by acetaldehyde dehydrogenase / alcohol dehydrogenase: DVS28_a4507.
* Mannitol <=> D-Fructose. Mannitol + NAD+ <=> D-Fructose + NADH + H+ (R00868, EC 1.1.1.67). Catalysed by mannitol 2-dehydrogenase: DVS28_a4131.
* Dolichyl phosphate D-mannose <=> GDP-mannose + Dolichyl phosphate. GDP-mannose + Dolichyl phosphate <=> GDP + Dolichyl phosphate D-mannose (R01009, EC 2.4.1.83). Catalysed by dolichol-phosphate mannosyltransferase: DVS28_a4958.
* ADP-ribose <=> D-Ribose 5-phosphate. ADP-ribose + H2O <=> AMP + D-Ribose 5-phosphate (R01054, EC 3.6.1.13, 3.6.1.-). Catalysed by ADP-ribose diphosphatase: DVS28_a3913.

The pathway described above: Metabolic pathways - Euzebya pacifica
KEGG pathway euz01100
